One subsystem of mcadre_results (LewisLabUCSD/iCHO3K), a genome-scale metabolic model of Homo sapiens: 10 reactions and 20 genes.

1. hexokinase (D-mannose:ATP), EC 2.7.1.1, 2.7.1.7
   ATP + D-Mannose => ADP + H+ + D-Mannose 6-phosphate  (cytosol)
   Genes: (HK1) or (GCK) or (HK3) or (GCK) or (HK1) or (HK1) or (HK1) or (HK2) or (HK1) or (HKDC1) or (GCK)

2. mannose-6-phosphate isomerase, EC 5.3.1.8
   D-Mannose 6-phosphate <=> D-Fructose 6-phosphate  (cytosol)
   Genes: MPI

3. 6-phosphofructo-2-kinase, EC 2.7.1.105
   ATP + D-Fructose 6-phosphate => ADP + D-Fructose 2,6-bisphosphate + H+  (cytosol)
   Genes: (PFKFB4) or (PFKFB1) or (PFKFB3) or (PFKFB2)

4. Fructose-2,6-bisphosphate 2-phosphatase, EC 3.1.3.46
   D-Fructose 2,6-bisphosphate + H2O => D-Fructose 6-phosphate + Phosphate  (cytosol)
   Genes: (FBP1) or (PFKFB4) or (PFKFB1) or (PFKFB3) or (PFKFB2) or (FBP2)

5. D-sorbitol reductase, EC 1.1.1.19, 1.1.1.2, 1.1.1.21
   D-Glucose + H+ + NADPH => NADP+ + D-Sorbitol  (cytosol)
   Genes: (AKR7A2) or (AKR1A1) or (AKR1B1) or (AKR1A1)

6. D-sorbitol dehydrogenase (D-fructose producing), EC 1.1.1.14, 1.1.1.15
   NAD+ + D-Sorbitol => D-Fructose + H+ + NADH  (cytosol)
   Genes: SORD

7. hexokinase (D-fructose:ATP), EC 2.7.1.1, 2.7.1.4
   ATP + D-Fructose => ADP + D-Fructose 6-phosphate + H+  (cytosol)
   Genes: (HK1) or (GCK) or (HK1) or (HK1) or (HK3) or (GCK) or (HK2) or (GCK) or (HK1) or (HKDC1) or (HK1)

8. ketohexokinase, EC 2.7.1.3
   ATP + D-Fructose => ADP + D-Fructose 1-phosphate + H+  (cytosol)
   Genes: (KHK) or (KHK)

9. D-Fructose 1-phosphate D-glyceraldehyde-3-phosphate-lyase, EC 4.1.2.13
   D-Fructose 1-phosphate <=> Dihydroxyacetone phosphate + D-Glyceraldehyde  (cytosol)
   Genes: (ALDOA) or (ALDOA) or (ALDOA) or (ALDOB) or (ALDOC)

10. triokinase, EC 2.7.1.28
   ATP + D-Glyceraldehyde => ADP + Glyceraldehyde 3-phosphate + H+  (cytosol)

Genes: ALDOA, ALDOB, ALDOC, FBP1, PFKFB4, PFKFB1, PFKFB3, PFKFB2, FBP2, HK1, GCK, HK3, HK2, HKDC1, KHK, MPI, SORD, AKR7A2, AKR1A1, AKR1B1

Subsystem: Fructose and Mannose Metabolism